One subsystem of Gut microbiome atlas model msp_0792, a genome-scale metabolic model of Clostridium perfringens (metagenomic species pangenome msp_0792): 3 reactions.
The model file names no subsystems; reactions are grouped by the subsystem or pathway that their identifiers have in BiGG, VMH, KEGG or MetaCyc, so a group may be only a fragment of its pathway.

- NADPH + H+ + Geranylgeranyl diphosphate → NADP + Dihydrogeranylgeranyl diphosphate in the cytosol. dihydrogeranylgeranyl-diphosphate:NADP+ oxidoreductase (EC 1.3.1.-), no gene assigned.
- NADPH + H+ + Dihydrogeranylgeranyl diphosphate ⇌ NADP + Tetrahydrogeranylgeranyl diphosphate in the cytosol. tetrahydrogeranylgeranyl-diphosphate:NADP+ oxidoreductase (EC 1.3.1.-), no gene assigned.
- NADPH + H+ + Tetrahydrogeranylgeranyl diphosphate ⇌ NADP + Phytyl diphosphate in the cytosol. phytyl-diphosphate:NADP+ oxidoreductase (EC 1.3.1.-), no gene assigned.

Subsystem: phytyl diphosphate biosynthesis